AGORA2 Bifidobacterium mongoliense DSM 21395: genome-scale metabolic model of Bifidobacterium mongoliense DSM 21395 (version 2.01)
AGORA2 reconstructs the metabolism of human-associated microbes: drafts from KBase/ModelSEED refined with the DEMETER pipeline (Heinken et al. 2023, PMID 36658342).

The model has 1103 reactions, 1021 metabolites and 649 genes. Metabolites by compartment: cytosol 874, extracellular space 147.

Subsystems (reactions, genes):
- Exchange/demand reaction: 161, 105
- Transport, extracellular: 147, 106
- Glycerophospholipid metabolism: 112, 11
- Fatty acid synthesis: 86, 7
- Nucleotide interconversion: 47, 30
- Cell wall biosynthesis: 37, 20
- Glycolysis/gluconeogenesis: 26, 20
- Starch and sucrose metabolism: 25, 17
- Valine, leucine, and isoleucine metabolism: 24, 17
- Peptide metabolism: 18, 2
- Pentose phosphate pathway: 18, 19
- Citric acid cycle: 17, 8
- Arginine and proline metabolism: 17, 13
- Glycine, serine, alanine, and threonine metabolism: 16, 18
- Methionine and cysteine metabolism: 15, 14
- Folate metabolism: 15, 12
- Pyruvate metabolism: 14, 13
- Aminosugar metabolism: 14, 16
- Histidine metabolism: 14, 14
- NAD metabolism: 13, 12
- Tryptophan metabolism: 12, 13
- Purine synthesis: 12, 11
- Phenylalanine metabolism: 12, 16
- Terpenoid backbone biosynthesis: 11, 2
- Pyrimidine catabolism: 11, 8
- Pyrimidine synthesis: 10, 15
- Fructose and mannose metabolism: 10, 8
- CoA synthesis: 9, 7
- Propanoate metabolism: 9, 11
- Lysine metabolism: 9, 9
- Thiamine metabolism: 9, 11
- Alanine and aspartate metabolism: 9, 12
- Vitamin B2 metabolism: 9, 10
- Reactions with no subsystem: 9, 12
- Vitamin B6 metabolism: 8, 11
- Fatty acid oxidation: 7, 1
- Urea cycle: 7, 6
- Galactose metabolism: 7, 7
- Purine catabolism: 6, 9
- Vitamin B12 metabolism: 6, 1
- Glutamate metabolism: 6, 9
- Plant polysaccharide degradation: 6, 7
- Pentose and glucuronate interconversions: 5, 7
- Squalene and cholesterol synthesis: 5, 5
- Tyrosine metabolism: 4, 8
- Butanoate metabolism: 4, 4
- Nucleotide salvage pathway: 4, 3
- Cholesterol metabolism: 4, 3
- Bile acid metabolism: 4, 1
- Inositol phosphate metabolism: 4, 2
- Unassigned: 4, 4
- Beta-alanine metabolism: 3, 2
- Lipopolysaccharide biosynthesis: 3, 3
- Glyoxylate and dicarboxylate metabolism: 3, 3
- Glutathione metabolism: 2, 2
- Drug metabolism: 2, 3
- Nucleotide sugar metabolism: 2, 4
- ROS detoxification: 2, 2
- Sulfur metabolism: 2, 2
- Biotin metabolism: 1, 1
- Aminobenzoate degradation: 1, 2
- Heme synthesis: 1, 1
- Ubiquinone and other terpenoid-quinone biosynthesis: 1, 1
- Heparan sulfate degradation: 1, 5
- Ascorbate and aldarate metabolism: 1, 2
- tRNA Charging: 1, 1
- Tetrahydrobiopterin metabolism: 1, 1
- Miscellaneous: 1, 1
- Selenoamino acid metabolism: 1, 2
- O-glycan degradation: 1, 6
- Oxidative phosphorylation: 1, 2
- Vitamin A metabolism: 1, 1
- Lipoate metabolism: 1, 1
- Others: 1, 1
- Bile acid synthesis: 1, 1

Biomass reaction biomass453: 0.0030965 10-Formyltetrahydrofolate + 0.0030965 2-Demethylmenaquinone 8 + 0.0030965 5-Methyltetrahydrofolate + 0.0030965 acyl carrier protein + 0.025011 Peptidoglycan polymer (n subunits) + 0.0030965 Adenosylcobalamin + 0.42793 L-alanine + 0.0030965 S-Adenosyl-L-methionine + 0.2467 L-arginine + 0.20083 L-asparagine + 0.20083 L-aspartate + 40.1102 ATP + 0.0030965 calcium(2+) + 0.0030965 Chloride + 0.010648 cardiolipin (tetraoctadecanoyl, n-C18:0) + 0.010648 cardiolipin (14-methyl-hexadecanoyl, anteiso-C17) + 0.010648 cardiolipin (15-methyl-hexadecanoyl, iso-C17) + 0.0030965 Coenzyme A + 0.0030965 Co2+ + 0.084104 CTP + 0.0030965 Cu2+ + 0.076146 L-cysteine + 0.011925 dATP + 0.020112 dCTP + 0.020112 dGTP + DNA replication + 0.011925 dTTP + 0.0030965 Flavin adenine dinucleotide oxidized + 0.0030965 Fe2+ + 0.0030965 Fe3+ + 0.21909 L-glutamine + 0.21909 L-glutamate + 0.50987 Glycine + 0.001806 glycerol teichoic acid (n=45), linked, unsubstituted + 0.001806 glycerol teichoic acid (n=45), linked, D-ala substituted + 0.001806 glycerol teichoic acid (n=45), linked, glucose substituted + 0.0030965 Reduced glutathione + 0.13541 GTP + 35.5403 Water + 0.079264 L-histidine + 0.2418 L-isoleucine + 0.0030965 potassium + 0.37539 L-leucine + 0.28544 L-lysine + 0.1278 L-methionine + 0.0030965 magnesium + 0.0030965 Mn2+ + 0.0030965 Menaquinone 8 + 0.0030965 Nicotinamide adenine dinucleotide + 0.0030965 Nicotinamide adenine dinucleotide phosphate + 0.010648 phosphatidylethanolamine (dioctadecanoyl, n-C18:0) + 0.010648 Phosphatidylethanolamine (14-methyl-hexadecanoyl, anteiso-C17) + 0.010648 Phosphatidylethanolamine (15-methyl-hexadecanoyl, iso-C17) + 0.010648 Phosphatidylglycerol (dioctadecanoyl, n-C18:0) + 0.010648 Phosphatidylglycerol (14-methyl-hexadecanoyl, anteiso-C17) + 0.010648 Phosphatidylglycerol (15-methyl-hexadecanoyl, iso-C17) + 0.15452 L-phenylalanine + 0.0030965 Protoheme + 0.18435 L-proline + Protein biosynthesis + 0.0030965 Putrescine + 0.0030965 Pyridoxal 5-phosphate + 0.0030965 Ubiquinone-8 + 0.0030965 Riboflavin + RNA transcription + 0.17946 L-serine + 0.0030965 Siroheme + 0.0030965 sulfate + 0.0030965 Spermidine + 0.001885 minor teichoic acid (acetylgalactosamine glucose phosphate, n=30) + 0.0030965 5,6,7,8-Tetrahydrofolate + 0.0030965 Thiamine diphosphate + 0.21107 L-threonine + 0.047202 L-tryptophan + 0.12068 L-tyrosine + 0.025011 Undecaprenyl diphosphate + 0.090832 UTP + 0.35223 L-valine + 0.0030965 Zinc => 0.025011 Peptidoglycan polymer (n-1 subunits) + 40 ADP + 0.0030965 apoprotein + Produced biomass + 0.0030965 Cobinamide + 0.0030965 5,6-Dimethylbenzimidazole + 40 proton + 39.9969 hydrogenphosphate + 0.48459 Diphosphate